One subsystem of lane122s000537_shovill (franciscozorrilla/soil_auxo), a genome-scale metabolic model of an organism or community that the file does not name: 11 reactions and 6 genes.
The model file names no subsystems; reactions are grouped by the subsystem or pathway that their identifiers have in BiGG, VMH, KEGG or MetaCyc, so a group may be only a fragment of its pathway.

reaction | equation | compartment | EC | gene rule | PMID
Agmatine deaminase | Agmatine + H2O → N-Carbamoylputrescine + Ammonium | cytosol | 3.5.3.12 | - | -
N-carbamoylputrescine amidohydrolase | N-Carbamoylputrescine + 2 H2O + H+ → Bicarbonate + Ammonium + Putrescine | cytosol | - | - | -
Allantoinase | Allantoin + H2O → Allantoate + H+ | cytosol | 3.5.2.5 | contig00004_51 | -
Carbamate kinase | ATP + CO2 + Ammonium ⇌ ADP + Carbamoyl phosphate + 2 H+ | cytosol | 2.7.2.2 | contig00004_370 | -
NADH:flavorubredoxin oxidoreductase | H+ + NADH + 2 Nitric oxide → H2O + Nitrous oxide + NAD+ | cytosol | 1.7.1.14 | contig00001_198 | -
Nitrous oxide reductase (nadh) | H+ + Nitrous oxide + NADH → H2O + Nitrogen + NAD+ | cytosol | 1.7.99.6 | contig00002_269 | -
Nitrate reductase (Ubiquinol-8) | Nitrate [periplasm] + Ubiquinol-8 [cytosol] → H2O [periplasm] + Nitrite [periplasm] + Ubiquinone-8 [cytosol] | several | - | - | -
Nitrite Reductase (Ubiquinole-8, periplasm) | 2 H+ [periplasm] + Nitrite [periplasm] + 3 Ubiquinol-8 [cytosol] → 2 H2O [periplasm] + Ammonium [periplasm] + 3 Ubiquinone-8 [cytosol] | several | - | - | -
Nitric oxide dioxygenase | NADH + 2 Nitric oxide + 2 O2 → H+ + NAD+ + 2 Nitrate | cytosol | 1.14.12.17 | contig00010_177 | -
Nitric oxide dioxygenase | NADPH + 2 Nitric oxide + 2 O2 → H+ + NADP+ + 2 Nitrate | cytosol | 1.14.12.17 | contig00010_177 | -
Ureidoglycolate hydrolase | H2O + 2 H+ + (-)-Ureidoglycolate → CO2 + Glyoxylate + 2 Ammonium | cytosol | 3.5.1.116, 3.5.3.19 | contig00004_49 | -

Genes: contig00004_51, contig00004_370, contig00002_269, contig00001_198, contig00010_177, contig00004_49

Subsystem: Nitrogen metabolism